Sulfur relay system - Mucilaginibacter sp. 21P
KEGG pathway mug04122
Organism: Mucilaginibacter sp. 21P (Prokaryotes > Bacteria > Bacteroidota > Mucilaginibacter)
Projected from a reference pathway through KEGG orthologs, so not all of it need apply to this organism.
Only part of this genome's gene assignments is listed here.
Class: Genetic Information Processing > Folding, sorting and degradation

Ubiquitin and ubiquitin-like proteins (Ubls) are signalling messengers that control many cellular functions, such as cell proliferation, apoptosis, and DNA repair. It is suggested that Ub-protein modification evolved from prokaryotic sulfurtransfer systems. Molybdenum cofactor (Moco) and thiamin are sulfur-containing cofactors whose biosynthesis includes a key sulfur transfer step that uses unique sulfur carrier proteins, MoaD and ThiS. Ubiquitin, MoaD, and ThiS are all structurally related proteins whose C-termini are activated through adenylation by homologous E1-like enzymes. s2T biosynthesis may share similar chemistry with Moco and thiamin synthesis. In Saccharomyces cerevisiae, Urm1 and Uba4 function as part of a ubl protein conjugation system, though they have sequence homology to bacterial sulfur-transfer enzymes and the ability to function in sulfur transfer.

Genes:
- mnmA (INP83_14030): tRNA-uridine 2-sulfurtransferase [K00566; EC 2.8.1.13]
- INP83_02350: MoaD/ThiS family protein [K03636]
- moaA (INP83_02330): GTP 3',8-cyclase [K03639; EC 4.1.99.22]
